Glycerolipid metabolism in Bacteroidales bacterium UBA4318
Subsystem of 1950565.0 (lanl/friendlyNets), a genome-scale metabolic model of Bacteroidales bacterium UBA4318. It holds 3 reactions and 6 genes.
The model file names no subsystems; reactions are grouped by the subsystem or pathway that their identifiers have in BiGG, VMH, KEGG or MetaCyc, so a group may be only a fragment of its pathway.

reaction | equation | compartment | EC | gene rule | PMID
rxn00615_c0: ATP:glycerol 3-phosphotransferase | ATP + Glycerol -> ADP + H+ + Glycerol-3-phosphate | cytosol | 2.7.1.30 | MDA3823571.1 | -
rxn00763_c0: Glycerol:NAD+ oxidoreductase | NAD + Glycerol <-> NADH + H+ + D-Glyceraldehyde | cytosol | 1.1.1.-, 1.1.1.1, 1.1.1.21 | MDA3821900.1 or MDA3821302.1 or MDA3823332.1 or MDA3824282.1 | -
rxn01286_c0: D-Glyceraldehyde:NAD+ oxidoreductase | H2O + NAD + D-Glyceraldehyde -> Glycerate + NADH + 2 H+ | cytosol | 1.2.1.3 | MDA3824290.1 | -

Genes: MDA3823571.1, MDA3821900.1, MDA3821302.1, MDA3823332.1, MDA3824282.1, MDA3824290.1